Ascorbate and aldarate metabolism - Azoarcus sp. KH32C
KEGG pathway aza00053
Organism: Azoarcus sp. KH32C (Prokaryotes > Bacteria > Betaproteobacteria > Azoarcus)
Derived from the reference map by orthology, which does not show that the pathway is active here.
Class: Metabolism > Carbohydrate metabolism

[UDP-GlcA/GalA biosynthesis, UDP-Glc => UDP-GlcA => UDP-GalA (module M00999, complete in this genome)]
(1) UDP-glucose => UDP-glucuronate. UDP-glucose + H2O + 2 NAD+ <=> UDP-glucuronate + 2 NADH + 2 H+ (R00286, EC 1.1.1.22). Catalysed by UDPglucose 6-dehydrogenase: ugd (AZKH_3551).
(2) UDP-glucuronate <=> UDP-D-galacturonate (R01385, EC 5.1.3.6). Catalysed by UDP-glucuronate 4-epimerase: AZKH_3775.

[Further reactions]
D-Glucuronolactone <=> D-Glucarate. D-Glucuronolactone + NAD+ + 2 H2O <=> D-Glucarate + NADH + H+ (R02957, EC 1.2.1.3). Catalysed by aldehyde dehydrogenase (NAD+): aldH (AZKH_2534), betB (AZKH_3333).
2,5-Dioxopentanoate <=> 2-Oxoglutarate. 2,5-Dioxopentanoate + NADP+ + H2O <=> 2-Oxoglutarate + NADPH + H+ (R00264, EC 1.2.1.3). Catalysed by aldehyde dehydrogenase (NAD+): aldH, betB.

[Modules complete in this genome]
UDP-GlcA/GalA biosynthesis, UDP-Glc => UDP-GlcA => UDP-GalA (M00999)
